Cardiolipin Biosynthesis CL(18:2(9Z,12Z)/18:0/20:3(11Z,14Z,17Z)/20:2(11Z,14Z)) (SMP0217312)

Organism: Homo sapiens
Category: Metabolite Pathway / Metabolic

Description
Cardiolipin (CL) is an important component of the inner mitochondrial membrane where it constitutes about 20% of the total lipid composition. It is essential for the optimal function of numerous enzymes that are involved in mitochondrial energy metabolism (Wikipedia). Cardiolipin biosynthesis occurs mainly in the mitochondria, but there also exists an alternative synthesis route for CDP-diacylglycerol that takes place in the endoplasmic reticulum. This second route may supplement this pathway. All membrane-localized enzymes are coloured dark green in the image. First, dihydroxyacetone phosphate (or glycerone phosphate) from glycolysis is used by the cytosolic enzyme glycerol-3-phosphate dehydrogenase [NAD(+)] to synthesize sn-glycerol 3-phosphate. Second, the mitochondrial outer membrane enzyme glycerol-3-phosphate acyltransferase esterifies an acyl-group to the sn-1 position of sn-glycerol 3-phosphate to form 1-acyl-sn-glycerol 3-phosphate (lysophosphatidic acid or LPA). Third, the enzyme 1-acyl-sn-glycerol-3-phosphate acyltransferase converts LPA into phosphatidic acid (PA or 1,2-diacyl-sn-glycerol 3-phosphate) by esterifying an acyl-group to the sn-2 position of the glycerol backbone. PA is then transferred to the inner mitochondrial membrane to continue cardiolipin synthesis. Fourth, magnesium-dependent phosphatidate cytidylyltransferase catalyzes the conversion of PA into CDP-diacylglycerol. Fifth, CDP-diacylglycerol--glycerol-3-phosphate 3-phosphatidyltransferase synthesizes phosphatidylglycerophosphate (PGP). Sixth, phosphatidylglycerophosphatase and protein-tyrosine phosphatase dephosphorylates PGP to form phosphatidylglycerol (PG). Last, cardiolipin synthase catalyzes the synthesis of cardiolipin by transferring a phosphatidyl group from a second CDP-diacylglycerol to PG. It requires a divalent metal cation cofactor.

References
PMID 16678169, PMID 21173190, PMID 22409430, PMID 16460752, PMID 24549054, PMID 7772607, PMID 14702039, PMID 17974005